Drug metabolism - cytochrome P450 in Lactobacillus crispatus
Subsystem of Lactobacillus crispatus MV-3A-US (Tjmoutinho/Lactobacillus), a genome-scale metabolic model of Lactobacillus crispatus. It holds 3 reactions and 4 genes.
The model file names no subsystems; reactions are grouped by the subsystem or pathway that their identifiers have in BiGG, VMH, KEGG or MetaCyc, so a group may be only a fragment of its pathway.

reaction | equation | compartment | EC | gene rule | PMID
4-hydroxy-5-phenyltetrahydro-1,3-oxazin-2-one:NAD+ oxidoreductase | NAD + 4-Hydroxy-5-phenyltetrahydro-1,3-oxazin-2-one <=> NADH + H+ + 5-Phenyl-1,3-oxazinane-2,4-dione | cytosol | 1.1.1.1 | 575597_._3_._peg_._1276 or 575597_._3_._peg_._1277 or 575597_._3_._peg_._33 or 575597_._3_._peg_._51 | -
alcophosphamide:NAD+ oxidoreductase | NADH + H+ + Aldophosphamide <=> NAD + Alcophosphamide | cytosol | 1.1.1.1 | 575597_._3_._peg_._1276 or 575597_._3_._peg_._1277 or 575597_._3_._peg_._33 or 575597_._3_._peg_._51 | -
2-phenyl-1,3-propanediol monocarbamate:NAD+ oxidoreductase | NAD + 2-Phenyl-1,3-propanediol monocarbamate <=> NADH + H+ + 3-Carbamoyl-2-phenylpropionaldehyde | cytosol | 1.1.1.1 | 575597_._3_._peg_._1276 or 575597_._3_._peg_._1277 or 575597_._3_._peg_._33 or 575597_._3_._peg_._51 | -

Genes: 575597_._3_._peg_._1276, 575597_._3_._peg_._1277, 575597_._3_._peg_._33, 575597_._3_._peg_._51